One subsystem of AGORA2 Escherichia coli KTE68, a genome-scale metabolic model of Escherichia coli KTE68, version 2.01: 22 reactions and 39 genes.

- 3,4-Dihydroxypyridine + O-Acetyl-L-serine <=> 3-(3,4-Dihydroxypyridin-1-yl)-L-alanine + Acetate + 2 H+ in the cytosol. O3-Acetyl-L-serine acetate-lyase (adding 3,4-dihydroxypyridin-1-yl), encoded by A1U9_RS15100.
- L-aspartate + ATP => 4-Phospho-L-aspartate + ADP in the cytosol. aspartate kinase, irreversible, encoded by 1182675.3.4610.peg or 1182675.3.4786.peg or 1182675.3.5252.peg.
- L-Aspartate 4-semialdehyde + NADP+ + phosphate <=> 4-Phospho-L-aspartate + H+ + NADPH in the cytosol. aspartate-semialdehyde dehydrogenase (EC 1.2.1.11), encoded by 1182675.3.2752_2.peg or 1182675.3.4041_2.peg.
- Choline + NAD+ => betaine aldehyde + H+ + NADH in the cytosol. choline dehydrogenase (EC 1.1.1.-, 1.1.1.1), encoded by A1U9_RS25240 or (A1U9_RS02060 or A1U9_RS13980 or A1U9_RS25150 or A1U9_RS15895 or WP_001362455.1 or WP_000645191.1 or A1U9_RS18895 or WP_001058802.1).
- betaine aldehyde + H2O + NAD+ => glycine betaine + 2 H+ + NADH in the cytosol. betaine-aldehyde dehydrogenase (EC 1.2.1.8), encoded by A1U9_RS25235.
- betaine aldehyde + H2O + NADP+ => glycine betaine + 2 H+ + NADPH in the cytosol. betaine-aldehyde dehydrogenase (EC 1.2.1.8), encoded by A1U9_RS25235.
- L-homoserine + NAD+ <=> L-Aspartate 4-semialdehyde + H+ + NADH in the cytosol. homoserine dehydrogenase (NADH) (EC 1.1.1.3), encoded by 1182675.3.4610_1.peg or 1182675.3.5252_1.peg.
- L-homoserine + NADP+ <=> L-Aspartate 4-semialdehyde + H+ + NADPH in the cytosol. homoserine dehydrogenase (NADPH) (EC 1.1.1.3), encoded by 1182675.3.4610.peg or 1182675.3.5252.peg.
- ATP + L-homoserine => ADP + H+ + O-phosphonato-L-homoserine(2-) in the cytosol. homoserine kinase (EC 2.7.1.39), encoded by 1182675.3.5253_6.peg.
- H2O + O-phosphonato-L-homoserine(2-) => phosphate + L-threonine in the cytosol. Threonine Synthase (EC 4.2.3.1), encoded by 1182675.3.5254.peg.
- L-threonine => Acetaldehyde + Glycine in the cytosol. Threonine aldolase, encoded by 1182675.3.793.peg.
- Glycine + H+ + Lipoylprotein => S-Aminomethyldihydrolipoylprotein + CO2 in the cytosol. glycine-cleavage complex (EC 1.4.4.2), encoded by A1U9_RS06175.
- S-Aminomethyldihydrolipoylprotein + 5,6,7,8-Tetrahydrofolate => Dihydrolipolprotein + 5,10-Methylenetetrahydrofolate + Ammonium in the cytosol. glycine cleavage complex (EC 2.1.2.10), encoded by (A1U9_RS06170 and A1U9_RS06165) or (WP_001028614.1 or A1U9_RS08205).
- Dihydrolipolprotein + NAD+ => H+ + Lipoylprotein + NADH in the cytosol. glycine-cleavage complex (EC 1.8.1.4), encoded by A1U9_RS17395 or (A1U9_RS06170 and A1U9_RS06175) or (unknown gene and A1U9_RS06170 and unknown gene).
- L-serine + 5,6,7,8-Tetrahydrofolate <=> Glycine + H2O + 5,10-Methylenetetrahydrofolate in the cytosol. Glycine Hydroxymethyltransferase, Reversible (EC 2.1.2.1), encoded by 1182675.3.2973.peg.
- Acetyl-CoA + Glycine <=> L-2-amino-3-oxobutanoic acid + CoA in the cytosol. glycine C-acetyltransferase (EC 2.3.1.29), encoded by 1182675.3.3544_5.peg or 1182675.3.4279_4.peg.
- NAD+ + L-threonine => L-2-amino-3-oxobutanoic acid + H+ + NADH in the cytosol. L-threonine dehydrogenase (EC 1.1.1.103), encoded by 1182675.3.4278.peg.
- L-threonine => 2-Oxobutanoate + Ammonium in the cytosol. L-Threonine Deaminase (EC 4.3.1.19), encoded by 1182675.3.3747_2.peg or 1182675.3.4436_3.peg.
- H2O + H+ + O-Carbamoyl-L-serine <=> CO2 + 2 Ammonium + Pyruvate in the cytosol. O-carbamoyl-L-serine ammonia-lyase (decarboxylating; pyruvate-forming), encoded by WP_000624291.1 or WP_000626404.1.
- 3-phosphonatooxypyruvate(3-) + L-glutamate => 2-Oxoglutarate + O-Phospho-L-serine in the cytosol. Phosphoserine Transaminase (EC 2.6.1.52), encoded by 1182675.3.828_2.peg.
- H2O + O-Phospho-L-serine => phosphate + L-serine in the cytosol. Phosphoserine Phosphatase (L-Serine) (EC 3.1.3.3), encoded by 1182675.3.5229_4.peg.
- D-serine => Ammonium + Pyruvate in the cytosol. d_Serine deaminase (EC 4.3.1.18), encoded by WP_000426461.1 or A1U9_RS08795.

Subsystem: Glycine, serine, alanine, and threonine metabolism